One subsystem of EcuniculiGBM1 (maureencarey/paradigm), a genome-scale metabolic model of an organism or community that the file does not name: 9 reactions and 7 genes.
The model file names no subsystems; reactions are grouped by the subsystem or pathway that their identifiers have in BiGG, VMH, KEGG or MetaCyc, so a group may be only a fragment of its pathway.

1. Ribose-5-phosphate isomerase, EC 5.3.1.6
   Alpha-D-Ribose 5-phosphate → D-Ribulose 5-phosphate  (cytosol)
   Genes: ECU10_0180-t26_1-p1

2. Ribulose 5-phosphate 3-epimerase, EC 5.1.3.1
   D-Ribulose 5-phosphate → D-Xylulose 5-phosphate  (cytosol)
   Genes: ECU06_1040-t26_1-p1

3. Transketolase, EC 2.2.1.1
   Alpha-D-Ribose 5-phosphate + D-Xylulose 5-phosphate → Glyceraldehyde 3-phosphate + Sedoheptulose 7-phosphate  (cytosol)
   Genes: ECU06_0120-t26_1-p1

4. Transaldolase, EC 2.2.1.2
   Glyceraldehyde 3-phosphate + Sedoheptulose 7-phosphate → D-Erythrose 4-phosphate + D-Fructose 6-phosphate  (cytosol)

5. Transketolase, EC 2.2.1.1
   D-Erythrose 4-phosphate + D-Xylulose 5-phosphate → D-Fructose 6-phosphate + Glyceraldehyde 3-phosphate  (cytosol)
   Genes: ECU06_0120-t26_1-p1

6. Phosphofructokinase (s7p), EC 2.7.1.11
   ATP + Sedoheptulose 7-phosphate → ADP + H+ + Sedoheptulose 1,7-bisphosphate  (cytosol)
   Genes: (ECU03_0680-t26_1-p1 and ECU03_0680-t26_1-p1) or ECU03_0680-t26_1-p1

7. Glucose 6-phosphate dehydrogenase, EC 1.1.1.49, 1.1.1.363
   D-Glucose 6-phosphate + NADP+ → 6-phospho-D-glucono-1,5-lactone + H+ + NADPH  (cytosol)
   Genes: ECU08_1850-t26_1-p1

8. Phosphogluconate dehydrogenase, EC 1.1.1.44, 1.1.1.351
   6-Phospho-D-gluconate + NADP+ → CO2 + NADPH + D-Ribulose 5-phosphate  (cytosol)
   Genes: ECU05_0860-t26_1-p1

9. Glucose 6 phosphate isomerase, EC 5.1.3.15, 5.3.1.9
   D-Glucose 6-phosphate → Beta D glucose 6 phosphate  (cytosol)
   Genes: ECU05_0650-t26_1-p1

Subsystem: Pentose phosphate pathway